Lysine metabolism in an organism or community that the file does not name
Subsystem of SRR9219993.asm1 (Gibbons-Lab/2021_microbiome_course_data), a genome-scale metabolic model of an organism or community that the file does not name. It holds 11 reactions and 11 genes.
The model file names no subsystems; reactions are grouped by the subsystem or pathway that their identifiers have in BiGG, VMH, KEGG or MetaCyc, so a group may be only a fragment of its pathway.

1. 5-aminopentanoate:2-oxoglutarate aminotransferase (APTNAT), EC 2.6.1.48
   5-Aminopentanoate + 2-Oxoglutarate <=> L-Glutamate + 5-Oxopentanoate  (cytosol)
   Genes: k141_696_24

2. Glutarate-semialdehyde:NAD+ oxidoreductase (OXPTNDH), EC 1.2.1.20
   H2O + NAD+ + 5-Oxopentanoate <=> Glutarate + 2 H+ + NADH  (cytosol)
   Genes: k141_2903_31 or k141_696_25

3. Glutaryl-CoA synthetase (GLCOAS), EC 6.2.1.6
   ATP + CoA + Glutarate => ADP + Glutaryl-CoA mitochondria + Phosphate  (cytosol)
   Genes: k141_1315_150

4. Glutaryl CoAdihydrolipoamide S succinyltransferase (GLCOASYNT), EC 2.3.1.61
   S-Glutaryldihydrolipoamide + CoA <=> Dihydrolipoamide + Glutaryl-CoA mitochondria  (cytosol)
   Genes: k141_1315_147 or k141_1315_148

5. Glutaryl-CoA dehydrogenase (citosol) (GLUTCOADHc), EC 1.3.8.6, 1.3.99.7
   FAD + Glutaryl-CoA mitochondria + H+ => Crotonoyl-CoA + CO2 + FADH2  (cytosol)
   Genes: k141_922_46

6. Glutarate hydroxylase (GLUTARH)
   2-Oxoglutarate + Glutarate + O2 => (S)-2-Hydroxyglutarate + CO2 + Succinate  (cytosol)
   Genes: k141_696_27

7. Lysine racemase (LYSRC), EC 5.1.1.5, 5.1.1.9
   L-Lysine <=> D-Lysine  (cytosol)
   Genes: k141_1091_29

8. D Amino acid dehydrogenase (DLYSAD)
   FAD + H2O + D-Lysine => 6-Amino-2-oxohexanoate + FADH2 + Ammonium  (cytosol)
   Genes: k141_91_7

9. D Lysine2 oxoglutarate aminotransferase (DLYSOXGAT)
   2-Oxoglutarate + D-Lysine <=> 6-Amino-2-oxohexanoate + D-Glutamate  (cytosol)
   Genes: k141_1091_30

10. D Lysinepyruvate aminotransferase (DLYSPYRAT)
   D-Lysine + Pyruvate <=> 6-Amino-2-oxohexanoate + D-Alanine  (cytosol)
   Genes: k141_1091_30

11. 2 Oxoadipatelipoamde 2 oxidoreductase decarboxylating and acceptor succinylating (OXOADLR), EC 1.2.4.2
   2 Oxoadipate + H+ + Lipoamide => S-Glutaryldihydrolipoamide + CO2  (cytosol)
   Genes: k141_1315_148

Genes: k141_696_24, k141_91_7, k141_1091_30, k141_1315_150, k141_1315_147, k141_1315_148, k141_696_27, k141_922_46, k141_1091_29, k141_2903_31, k141_696_25